Pathway: Butanoate metabolism - Sphingopyxis sp. PAMC25046
KEGG pathway sphx00650
Organism: Sphingopyxis sp. PAMC25046 (Prokaryotes > Bacteria > Alphaproteobacteria > Sphingopyxis)
The steps and any description are KEGG's general ones. This genome's genes are matched to them by orthology.
Only part of this genome's gene assignments is listed here.
Class: Metabolism > Carbohydrate metabolism

## Ketone body biosynthesis, acetyl-CoA => acetoacetate/3-hydroxybutyrate/acetone (module M00088, partly present)
Step 1: Acetyl-CoA <=> Acetoacetyl-CoA. 2 Acetyl-CoA <=> CoA + Acetoacetyl-CoA (R00238, EC 2.3.1.16, 2.3.1.9). Catalysed by acetyl-CoA C-acetyltransferase: E5675_00375, E5675_04310, E5675_06855, E5675_06860, E5675_09265, E5675_10855, E5675_17555, E5675_18655.
Step 2: Acetoacetyl-CoA + Acetyl-CoA => (S)-3-Hydroxy-3-methylglutaryl-CoA. Reaction R01978.
Step 3: (S)-3-Hydroxy-3-methylglutaryl-CoA => Acetoacetate + Acetyl-CoA. (S)-3-Hydroxy-3-methylglutaryl-CoA <=> Acetyl-CoA + Acetoacetate (R01360, EC 4.1.3.4). Catalysed by hydroxymethylglutaryl-CoA lyase: E5675_07495.
Step 4: Acetoacetate <=> (R)-3-Hydroxybutanoate. (R)-3-Hydroxybutanoate + NAD+ <=> Acetoacetate + NADH + H+ (R01361, EC 1.1.1.30). Catalysed by 3-hydroxybutyrate dehydrogenase: E5675_08895, E5675_12685.
Step 5: From the product of step 3: Acetoacetate => Acetone. Acetoacetate <=> Acetone + CO2 (R01366, EC 4.1.1.4). Catalysed by acetoacetate decarboxylase: E5675_08905.

## Further reactions
Succinate semialdehyde => Succinate. Succinate semialdehyde + NAD+ + H2O <=> Succinate + NADH + H+ (R00713, EC 1.2.1.16). Catalysed by succinate-semialdehyde dehydrogenase / glutarate-semialdehyde dehydrogenase: E5675_02570.
Succinate semialdehyde => Succinate. Succinate semialdehyde + NADP+ + H2O <=> Succinate + NADPH + H+ (R00714, EC 1.2.1.16, 1.2.1.79). Catalysed by succinate-semialdehyde dehydrogenase / glutarate-semialdehyde dehydrogenase: E5675_02570.
Acetoacetate <=> Acetoacetyl-CoA. Succinyl-CoA + Acetoacetate <=> Succinate + Acetoacetyl-CoA (R00410, EC 2.8.3.5). Catalysed by 3-oxoacid CoA-transferase subunit A: E5675_02525; 3-oxoacid CoA-transferase subunit B: E5675_02515.
Succinate <=> Fumarate. Quinone + Succinate <=> Hydroquinone + Fumarate (R02164, EC 1.3.5.1). Catalysed by succinate dehydrogenase flavoprotein subunit: E5675_02460; succinate dehydrogenase iron-sulfur subunit: E5675_17375; succinate dehydrogenase cytochrome b subunit: sdhC (E5675_02450); succinate dehydrogenase membrane anchor subunit: sdhD (E5675_02455).
Pyruvate => (S)-2-Acetolactate. (S)-2-Acetolactate + CO2 <=> 2 Pyruvate (R00226, EC 2.2.1.6). Catalysed by acetolactate synthase I/II/III large subunit: ilvB (E5675_07465), E5675_14105; acetolactate synthase I/III small subunit: ilvN (E5675_07460).
Pyruvate => Acetyl-CoA. 2 Reduced ferredoxin + Acetyl-CoA + CO2 + 2 H+ <=> 2 Oxidized ferredoxin + Pyruvate + CoA (R01196, EC 1.2.7.11). Catalysed by 2-oxoglutarate/2-oxoacid ferredoxin oxidoreductase subunit alpha: E5675_10245; 2-oxoglutarate/2-oxoacid ferredoxin oxidoreductase subunit beta: E5675_10250.
Crotonoyl-CoA <=> (S)-3-Hydroxybutanoyl-CoA. (S)-3-Hydroxybutanoyl-CoA <=> Crotonoyl-CoA + H2O (R03026, EC 4.2.1.17). Catalysed by enoyl-CoA hydratase: E5675_00780.
(S)-3-Hydroxybutanoyl-CoA <=> Acetoacetyl-CoA. (S)-3-Hydroxybutanoyl-CoA + NAD+ <=> Acetoacetyl-CoA + NADH + H+ (R01975, EC 1.1.1.35). Catalysed by 3-hydroxyacyl-CoA dehydrogenase: E5675_00800.
(S)-3-Hydroxybutanoyl-CoA <=> Acetoacetyl-CoA. (S)-3-Hydroxybutanoyl-CoA + NADP+ <=> Acetoacetyl-CoA + NADPH + H+ (R01976, EC 1.1.1.157). Catalysed by 3-hydroxybutyryl-CoA dehydrogenase: E5675_00905.
(R)-3-Hydroxybutanoyl-CoA <=> Acetoacetyl-CoA. (R)-3-Hydroxybutanoyl-CoA + NADP+ <=> Acetoacetyl-CoA + NADPH + H+ (R01977, EC 1.1.1.36). Catalysed by acetoacetyl-CoA reductase: phbB (E5675_02685).
(R)-3-Hydroxybutanoyl-CoA <=> Poly-beta-hydroxybutyrate. n (R)-3-Hydroxybutanoyl-CoA <=> Poly-beta-hydroxybutyrate + n CoA (R04254, EC 2.3.1.304). Catalysed by poly[(R)-3-hydroxyalkanoate] polymerase subunit PhaC: phaC (E5675_14515).
Poly-beta-hydroxybutyrate <=> (R)-3-((R)-3-Hydroxybutanoyloxy)butanoate. Poly-beta-hydroxybutyrate + H2O <=> Poly[(R)-3-hydroxybutanoate]x + (R)-3-((R)-3-Hydroxybutanoyloxy)butanoate (R05118, EC 3.1.1.75). Catalysed by poly(3-hydroxybutyrate) depolymerase: phaZ (E5675_17600).
Maleic acid <=> Fumarate (R01087, EC 5.2.1.1). Catalysed by maleate isomerase: E5675_13105.
